One subsystem of Lactobacillus plantarum strain TMW 1.708 (Tjmoutinho/Lactobacillus), a genome-scale metabolic model of Lactiplantibacillus plantarum: 3 reactions and 2 genes.
The model file names no subsystems; reactions are grouped by the subsystem or pathway that their identifiers have in BiGG, VMH, KEGG or MetaCyc, so a group may be only a fragment of its pathway.

1. GTP 7,8-8,9-dihydrolase, EC 3.5.4.16
   H2O + GTP => Formate + H+ + 7,8-Dihydroneopterin 3'-triphosphate  (cytosol)
   Genes: 1590_._471_._peg_._2768 or 1590_._471_._peg_._2793

2. 1,4-dihydroxy-2-naphthoate octaprenyltransferase, EC 2.5.1.74
   1-4-Dihydroxy-2-naphthoate + Farnesylfarnesylgeraniol => CO2 + PPi + 2-Demethylmenaquinol 8  (cytosol)

3. S-adenosylmethione:2-demthylmenaquinole methyltransferase (menaquinone 8), EC 2.1.1.163
   S-Adenosyl-L-methionine + 2-Demethylmenaquinol 8 => S-Adenosyl-homocysteine + H+ + Menaquinol 8  (cytosol)

Genes: 1590_._471_._peg_._2768, 1590_._471_._peg_._2793

Subsystem: superpathway of chorismate metabolism